Fatty Acid Metabolism in an organism or community that the file does not name
Subsystem of smallmodel (opencobra/cobratoolbox), a genome-scale metabolic model of an organism or community that the file does not name. It holds 3 reactions.
The model file names no subsystems; reactions are grouped by the subsystem or pathway that their identifiers have in BiGG, VMH, KEGG or MetaCyc, so a group may be only a fragment of its pathway.

1. Carnitine O-Aceyltransferase, Mitochondrial, EC 2.3.1.7
   Coenzyme A + O Acetylcarnitine C9H17NO4 <=> Acetyl-CoA + L-Carnitine  (mitochondrion)

2. Dodecenoyl-Coenzyme A Delta Isomerase
   Trans-Dodec-2-enoyl-CoA <=> 3-dodecenoyl CoA  (mitochondrion)

3. Malonyl Coenzyme A Decarboxylase, Mitochondrial, EC 4.1.1.9
   Malonyl CoA C24H33N7O19P3S => CO2 + Acetyl-CoA  (mitochondrion)